One subsystem of 1080 (emmaatlls/git_repository_emma), a genome-scale metabolic model of an organism or community that the file does not name: 3 reactions and 4 genes.
The model file names no subsystems; reactions are grouped by the subsystem or pathway that their identifiers have in BiGG, VMH, KEGG or MetaCyc, so a group may be only a fragment of its pathway.

1. Phosphoribosylamine---glycine ligase, EC 6.3.4.13
   ATP + Glycine + 5-Phospho-beta-D-ribosylamine <=> ADP + N1-(5-Phospho-D-ribosyl)glycinamide + H+ + Phosphate  (cytosol)
   Genes: NOCFIE_01065

2. Phosphoribosylformylglycinamidine cyclo-ligase, EC 6.3.3.1
   ATP + 2-(Formamido)-N1-(5-phospho-D-ribosyl)acetamidine => ADP + 5-amino-1-(5-phospho-D-ribosyl)imidazole + Phosphate + H+  (cytosol)
   Genes: NOCFIE_04247

3. Phosphoribosylaminoimidazole carboxylase  ATP dependent
   5-amino-1-(5-phospho-D-ribosyl)imidazole + ATP + CO2 + H2O => 5-amino-1-(5-phospho-D-ribosyl)imidazole-4-carboxylate + ADP + 2 H+ + Phosphate  (cytosol)
   Genes: NOCFIE_02339 or (NOCFIE_02338 and NOCFIE_02339)

Subsystem: Purine metabolism (De novo)